Model Exported from COBRA Toolbox (Apolinario8/UC_projeto): Inositol phosphate metabolism
Organism: an organism or community that the file does not name
10 reactions and 5 genes.
The model file names no subsystems; reactions are grouped by the subsystem or pathway that their identifiers have in BiGG, VMH, KEGG or MetaCyc, so a group may be only a fragment of its pathway.

1. inositol-tetrakisphosphate 1-kinase (ITK1K)
   ATP + H+ + 1D-myo-Inositol 3,4,5,6-tetrakisphosphate → ADP + 1D-myo-Inositol 1,3,4,5,6-pentakisphosphate  (cytoplasm)
   Genes: COBRAProtein416 [genemark_Scaffold_1014-abinit-gene-0.15]

2. inositol-tetrakisphosphate 5-kinase (ITKK)
   ATP + H+ + 1D-myo-Inositol 1,3,4,6-tetrakisphosphate → ADP + 1D-myo-Inositol 1,3,4,5,6-pentakisphosphate  (cytoplasm)
   Genes: COBRAProtein417 [genemark_Scaffold_1858-abinit-gene-0.6]

3. inositol-tetrakisphosphate 1-kinase (ITKPK)
   ATP + 1D-myo-Inositol 1,3,4-trisphosphate → ADP + H+ + 1D-myo-Inositol 1,3,4,5-tetrakisphosphate  (cytoplasm)
   Genes: COBRAProtein416 [genemark_Scaffold_1014-abinit-gene-0.15]

4. D-myo-Inositol 1,3,4,5-tetrakisphosphate 3-phosphohydrolase (MITKP)
   H2O + 1D-myo-Inositol 1,3,4,5-tetrakisphosphate → 1D-myo-Inositol 1,4,5-trisphosphate + Phosphate  (cytoplasm)

5. ATP:1D-myo-inositol-1,4,5-trisphosphate 6-phosphotransferase (AMITP)
   ATP + 1D-myo-Inositol 1,4,5-trisphosphate → ADP + H+ + 1D-myo-Inositol 1,4,5,6-tetrakisphosphate  (cytoplasm)
   Genes: COBRAProtein417 [genemark_Scaffold_1858-abinit-gene-0.6]

6. ATP:1D-myo-Inositol 1,4,5,6-tetrakisphosphate phosphotransferase (AMITKP)
   ATP + H+ + 1D-myo-Inositol 1,4,5,6-tetrakisphosphate → ADP + 1D-myo-Inositol 1,3,4,5,6-pentakisphosphate  (cytoplasm)
   Genes: COBRAProtein417 [genemark_Scaffold_1858-abinit-gene-0.6]

7. myo-inositol-3-phosphate synthase (g6p-A) (MI3PSA)
   alpha-D-glucose 6 phosphate → 1D-myo-Inositol 3-phosphate  (cytoplasm)
   Genes: COBRAProtein422 [maker_Scaffold_1520-augustus-gene-0.41]

8. 1D-myo-Inositol 3-phosphate phosphohydrolase (MI3PP), EC 3.1.3.25
   H2O + 1D-myo-Inositol 3-phosphate → myo-Inositol + Phosphate  (cytoplasm)
   Genes: COBRAProtein420 [maker_Scaffold_240-augustus-gene-0.238] or COBRAProtein421 [maker_Scaffold_117-snap-gene-0.87]

9. myo-inositol-3-phosphate synthase (g6p-B) (MI3PSB), EC 5.5.1.4
   beta-D-glucose 6-phosphate → 1D-myo-Inositol 3-phosphate  (cytoplasm)
   Genes: COBRAProtein422 [maker_Scaffold_1520-augustus-gene-0.41]

10. 1D-myo-Inositol 4-phosphate phosphohydrolase (MI4PP), EC 3.1.3.25
   H2O + 1D-myo-Inositol 4-phosphate → myo-Inositol + Phosphate  (cytoplasm)
   Genes: COBRAProtein420 [maker_Scaffold_240-augustus-gene-0.238] or COBRAProtein421 [maker_Scaffold_117-snap-gene-0.87]

Genes: COBRAProtein417, COBRAProtein416, COBRAProtein420, COBRAProtein421, COBRAProtein422